One subsystem of Lactobacillus parabuchneri strain FAM21835 (Tjmoutinho/Lactobacillus), a genome-scale metabolic model of Lentilactobacillus parabuchneri: 8 reactions and 7 genes.
The model file names no subsystems; reactions are grouped by the subsystem or pathway that their identifiers have in BiGG, VMH, KEGG or MetaCyc, so a group may be only a fragment of its pathway.

- H2O + Taurochenodeoxycholate <=> Taurine + Chenodiol in the cytosol. chenodeoxycholoyltaurine amidohydrolase (EC 3.5.1.24, 3.5.1.74), encoded by 152331_._24_._peg_._2293 or 152331_._24_._peg_._78.
- H2O + Taurocholate <=> Taurine + Cholate in the cytosol. Taurocholate amidohydrolase (EC 3.5.1.24), encoded by 152331_._24_._peg_._2293 or 152331_._24_._peg_._78.
- H2O + Glycocholate <=> Glycine + Cholate in the cytosol. Glycocholate amidohydrolase (EC 3.5.1.24), encoded by 152331_._24_._peg_._2293 or 152331_._24_._peg_._78.
- H2O + Glycochenodeoxycholate <=> Glycine + Chenodiol in the cytosol. Glycochenodeoxycholate amidohydrolase (EC 3.5.1.24), encoded by 152331_._24_._peg_._2293 or 152331_._24_._peg_._78.
- Propionyl-CoA + Choloyl-CoA <=> CoA + 3alpha,7alpha,12alpha-Trihydroxy-5beta-24-oxocholestanoyl-CoA in the cytosol. 3alpha,7alpha,12alpha-trihydroxy-5beta-cholanoyl-CoA:propanoyl-CoA C-acyltransferase (EC 2.3.1.176), encoded by 152331_._24_._peg_._276 or 152331_._24_._peg_._939.
- NAD + 3alpha,7alpha,12alpha,24-Tetrahydroxy-5beta-cholestanoyl-CoA <=> NADH + H+ + 3alpha,7alpha,12alpha-Trihydroxy-5beta-24-oxocholestanoyl-CoA in the cytosol. 3alpha,7alpha,12alpha,24-tetrahydroxy-5beta-cholestanoyl-CoA:NAD+ oxidoreductase (EC 1.1.1.35), encoded by 152331_._24_._peg_._1304 or 152331_._24_._peg_._1794 or 152331_._24_._peg_._872.
- NAD + 3alpha,7alpha,24-Trihydroxy-5beta-cholestanoyl-CoA <=> NADH + H+ + 3alpha,7alpha-Dihydroxy-5beta-24-oxocholestanoyl-CoA in the cytosol. 3alpha,7alpha,24-trihydroxy-5beta-cholestanoyl-CoA:NAD+ oxidoreductase (EC 1.1.1.35), encoded by 152331_._24_._peg_._1304 or 152331_._24_._peg_._1794 or 152331_._24_._peg_._872.
- Propionyl-CoA + Chenodeoxycholoyl-CoA <=> CoA + 3alpha,7alpha-Dihydroxy-5beta-24-oxocholestanoyl-CoA in the cytosol. Propanoyl-CoA:acetyl-CoA C-acyltransferase (EC 2.3.1.176), encoded by 152331_._24_._peg_._276 or 152331_._24_._peg_._939.

Subsystem: Primary bile acid biosynthesis